P3_F8 (Mvgnu/glyclact): Secondary transporters
Organism: an organism or community that the file does not name
3 reactions and 2 genes.
The model file names no subsystems; reactions are grouped by the subsystem or pathway that their identifiers have in BiGG, VMH, KEGG or MetaCyc, so a group may be only a fragment of its pathway.

- 4-aminobenzoate-glutamate [extracellular space] + H+ [extracellular space] -> 4-aminobenzoate-glutamate [cytosol] + H+ [cytosol]. ABG4t2, encoded by PALJNNCD_00238.
- H+ [extracellular space] + Sodium [extracellular space] -> H+ [cytosol] + Sodium [cytosol]. NAt6, encoded by PALJNNCD_04236.
- H+ [extracellular space] + D-Sorbitol [extracellular space] -> H+ [cytosol] + D-Sorbitol [cytosol]. D sorbitol transport in via proton symport, no gene assigned.

Genes: PALJNNCD_00238, PALJNNCD_04236